One subsystem of Mus musculus (SchroederLabWSU/ecMMU1868-TPS), a genome-scale metabolic model of Mus musculus: 2837 reactions and 84 genes (part 8 of 19).

reaction | equation | compartment | EC | gene rule | PMID
Fatty Acid Beta Oxidation (C16:4->C14:3), Mitochondrial | 2,7,10,13-Hexadecatetraenoyl Coenzyme A [mitochondrion] + CoA [mitochondrion] + H2O [mitochondrion] + NAD+ [mitochondrion] + 0.000219595 prot_A0A0G2JER1 [cytoplasm] + 0.00405221 prot_Q8BMS1 [cytoplasm] => 5,8,11-Tetradecatrienoyl Coenzyme A [mitochondrion] + Acetyl Coenzyme A [mitochondrion] + H+ [mitochondrion] + NADH [mitochondrion] | several | - | Hadha and Hadhb | -
Fatty Acid Beta Oxidation (C14:3->C12:3), Mitochondrial | 5,8,11-Tetradecatrienoyl Coenzyme A [mitochondrion] + CoA [mitochondrion] + FAD [mitochondrion] + H2O [mitochondrion] + NAD+ [mitochondrion] + 0.000219595 prot_A0A0G2JER1 [cytoplasm] + 0.00336015 prot_B1AR28 [cytoplasm] + 0.00405221 prot_Q8BMS1 [cytoplasm] => 3,6,9-Dodecatrienoyl Coenzyme A [mitochondrion] + Acetyl Coenzyme A [mitochondrion] + FADH2 [mitochondrion] + H+ [mitochondrion] + NADH [mitochondrion] | several | - | Acadvl and Hadha and Hadhb | -
Isomerization (C12:3), Mitochondrial | 3,6,9-Dodecatrienoyl Coenzyme A [mitochondrion] + 0.014322 prot_A0A3Q4EC00 [cytoplasm] => 2,6,9-Dodecatrienoyl Coenzyme A [mitochondrion] | several | - | Eci1 | -
Fatty Acid Beta Oxidation (C12:3->C10:2), Mitochondrial | 2,6,9-Dodecatrienoyl Coenzyme A [mitochondrion] + CoA [mitochondrion] + H2O [mitochondrion] + NAD+ [mitochondrion] + 0.00205032 prot_Q3UKH3 [cytoplasm] + 0.00168931 prot_Q61425 [cytoplasm] + 0.00154275 prot_Q8BH95 [cytoplasm] => Acetyl Coenzyme A [mitochondrion] + 4,7-Decadienoyl Coenzyme A [mitochondrion] + H+ [mitochondrion] + NADH [mitochondrion] | several | - | Echs1 and Hadh and Acaa2 | -
Fatty Acid Beta Oxidation (C10:2->C10:3), Mitochondrial | 4,7-Decadienoyl Coenzyme A [mitochondrion] + FAD [mitochondrion] + 0.581747 prot_Q8BJT5 [cytoplasm] => 2,4,7-Decatrienoyl Coenzyme A [mitochondrion] + FADH2 [mitochondrion] | several | - | Acadm | -
Fatty Acid Beta Oxidation (C10:3->C10:2), Mitochondrial | 2,4,7-Decatrienoyl Coenzyme A [mitochondrion] + H+ [mitochondrion] + NADPH [mitochondrion] + 3.09874 prot_Q4FJK0 [cytoplasm] => 3,7-Decadienoyl Coenzyme A [mitochondrion] + NADP+ [mitochondrion] | several | - | Decr1 | -
Isomerization (C10:2), Mitochondrial | 3,7-Decadienoyl Coenzyme A [mitochondrion] + 0.014322 prot_A0A3Q4EC00 [cytoplasm] => 2,7-Decadienoyl Coenzyme A [mitochondrion] | several | - | Eci1 | -
Fatty Acid Beta Oxidation (C10:2->C8:1), Mitochondrial | 2,7-Decadienoyl Coenzyme A [mitochondrion] + CoA [mitochondrion] + H2O [mitochondrion] + NAD+ [mitochondrion] + 0.00205032 prot_Q3UKH3 [cytoplasm] + 0.00168931 prot_Q61425 [cytoplasm] + 0.00154275 prot_Q8BH95 [cytoplasm] => Acetyl Coenzyme A [mitochondrion] + H+ [mitochondrion] + NADH [mitochondrion] + 5-Octenoyl Coenzyme A [mitochondrion] | several | - | Echs1 and Hadh and Acaa2 | -
Fatty Acid Beta Oxidation (C8:1->C6:1), Mitochondrial | CoA [mitochondrion] + FAD [mitochondrion] + H2O [mitochondrion] + NAD+ [mitochondrion] + 5-Octenoyl Coenzyme A [mitochondrion] + 0.00205032 prot_Q3UKH3 [cytoplasm] + 0.00168931 prot_Q61425 [cytoplasm] + 0.00154275 prot_Q8BH95 [cytoplasm] + 0.000954601 prot_Q8BJT5 [cytoplasm] => Acetyl Coenzyme A [mitochondrion] + FADH2 [mitochondrion] + H+ [mitochondrion] + 3-Hexenoyl Coenzyme A [mitochondrion] + NADH [mitochondrion] | several | - | Acadm and Echs1 and Hadh and Acaa2 | -
Isomerization (C6:1), Mitochondrial | 3-Hexenoyl Coenzyme A [mitochondrion] + 0.014322 prot_A0A3Q4EC00 [cytoplasm] => Trans-Hex-2-Enoyl Coenzyme A [mitochondrion] | several | - | Eci1 | -
(S)-Hydroxyhexanoyl Coenzyme A Hydro-Lyase | H2O [mitochondrion] + Trans-Hex-2-Enoyl Coenzyme A [mitochondrion] + 0.00154275 prot_Q8BH95 [cytoplasm] + 0.00405221 prot_Q8BMS1 [cytoplasm] + 0.00157104 prot_Q9R0Z4 [cytoplasm] => 3S-Hydroxy-Hexanoyl Coenzyme A [mitochondrion] | several | - | Hadha and Ehhadh and Echs1 | -
(S)-Hydroxyhexanoyl Coenzyme A:NAD+ Oxidoreductase | 3S-Hydroxy-Hexanoyl Coenzyme A [mitochondrion] + NAD+ [mitochondrion] + 0.00168931 prot_Q61425 [cytoplasm] + 0.00405221 prot_Q8BMS1 [cytoplasm] + 0.00157104 prot_Q9R0Z4 [cytoplasm] => 3-Oxo-Hexanoyl Coenzyme A [mitochondrion] + H+ [mitochondrion] + NADH [mitochondrion] | several | - | Hadha and Ehhadh and Hadh | -
Acetyl Coenzyme A:Acetyl Coenzyme A C-Acetyltransferase | 3-Oxo-Hexanoyl Coenzyme A [mitochondrion] + CoA [mitochondrion] + 0.16432 prot_A0A0G2JER1 [cytoplasm] + 1.53423 prot_Q3UKH3 [cytoplasm] => Acetyl Coenzyme A [mitochondrion] + Butanoyl Coenzyme A [mitochondrion] | several | - | Acaa2 and Hadhb | -
Acetyl Coenzyme A:Acetyl Coenzyme A C-Acetyltransferase | 3-Oxo-Hexanoyl Coenzyme A [mitochondrion] + CoA [mitochondrion] + 0.00138272 prot_A0A0G2JER1 [cytoplasm] + 0.0135787 prot_Q8VCH0 [cytoplasm] => Acetyl Coenzyme A [mitochondrion] + Butanoyl Coenzyme A [mitochondrion] | several | - | Hadhb and Acaa1b | -
Enoyl Coenzyme A Hydratase | 8 CoA [mitochondrion] + 4 FAD [mitochondrion] + 8 H2O [mitochondrion] + 8 NAD+ [mitochondrion] + 0.0135787 prot_Q8VCH0 [cytoplasm] + Stearidonoyl Coenzyme A [mitochondrion] => 9 Acetyl Coenzyme A [mitochondrion] + 4 FADH2 [mitochondrion] + 8 H+ [mitochondrion] + 8 NADH [mitochondrion] | several | - | Acaa1b | -
Enoyl Coenzyme A Hydratase | 8 CoA [mitochondrion] + 4 FAD [mitochondrion] + 8 H2O [mitochondrion] + 8 NAD+ [mitochondrion] + 0.856732 prot_Q3UKH3 [cytoplasm] + Stearidonoyl Coenzyme A [mitochondrion] => 9 Acetyl Coenzyme A [mitochondrion] + 4 FADH2 [mitochondrion] + 8 H+ [mitochondrion] + 8 NADH [mitochondrion] | several | - | Acaa2 | -
Enoyl Coenzyme A Hydratase | 8 CoA [mitochondrion] + 4 FAD [mitochondrion] + 8 H2O [mitochondrion] + 8 NAD+ [mitochondrion] + 0.124808 prot_Q8BTY0 [cytoplasm] + Stearidonoyl Coenzyme A [mitochondrion] => 9 Acetyl Coenzyme A [mitochondrion] + 4 FADH2 [mitochondrion] + 8 H+ [mitochondrion] + 8 NADH [mitochondrion] | several | - | Acad9 | -
Enoyl Coenzyme A Hydratase | 8 CoA [mitochondrion] + 4 FAD [mitochondrion] + 8 H2O [mitochondrion] + 8 NAD+ [mitochondrion] + 1.87659 prot_A2AFQ2 [cytoplasm] + Stearidonoyl Coenzyme A [mitochondrion] => 9 Acetyl Coenzyme A [mitochondrion] + 4 FADH2 [mitochondrion] + 8 H+ [mitochondrion] + 8 NADH [mitochondrion] | several | - | Hsd17b10 | -
Enoyl Coenzyme A Hydratase | 8 CoA [mitochondrion] + 4 FAD [mitochondrion] + 8 H2O [mitochondrion] + 8 NAD+ [mitochondrion] + 1.82078 prot_B1AR28 [cytoplasm] + Stearidonoyl Coenzyme A [mitochondrion] => 9 Acetyl Coenzyme A [mitochondrion] + 4 FADH2 [mitochondrion] + 8 H+ [mitochondrion] + 8 NADH [mitochondrion] | several | - | Acadvl | -
Enoyl Coenzyme A Hydratase | 8 CoA [mitochondrion] + 4 FAD [mitochondrion] + 8 H2O [mitochondrion] + 8 NAD+ [mitochondrion] + 0.00405221 prot_Q8BMS1 [cytoplasm] + Stearidonoyl Coenzyme A [mitochondrion] => 9 Acetyl Coenzyme A [mitochondrion] + 4 FADH2 [mitochondrion] + 8 H+ [mitochondrion] + 8 NADH [mitochondrion] | several | - | Hadha | -
Enoyl Coenzyme A Hydratase | 8 CoA [mitochondrion] + 4 FAD [mitochondrion] + 8 H2O [mitochondrion] + 8 NAD+ [mitochondrion] + 71.26 prot_A0A0R4J083 [cytoplasm] + Stearidonoyl Coenzyme A [mitochondrion] => 9 Acetyl Coenzyme A [mitochondrion] + 4 FADH2 [mitochondrion] + 8 H+ [mitochondrion] + 8 NADH [mitochondrion] | several | - | Acadl | -
Enoyl Coenzyme A Hydratase | 8 CoA [mitochondrion] + 4 FAD [mitochondrion] + 8 H2O [mitochondrion] + 8 NAD+ [mitochondrion] + 20.0064 prot_Q8BJT5 [cytoplasm] + Stearidonoyl Coenzyme A [mitochondrion] => 9 Acetyl Coenzyme A [mitochondrion] + 4 FADH2 [mitochondrion] + 8 H+ [mitochondrion] + 8 NADH [mitochondrion] | several | - | Acadm | -
Enoyl Coenzyme A Hydratase | 8 CoA [mitochondrion] + 4 FAD [mitochondrion] + 8 H2O [mitochondrion] + 8 NAD+ [mitochondrion] + 0.00154275 prot_Q8BH95 [cytoplasm] + Stearidonoyl Coenzyme A [mitochondrion] => 9 Acetyl Coenzyme A [mitochondrion] + 4 FADH2 [mitochondrion] + 8 H+ [mitochondrion] + 8 NADH [mitochondrion] | several | - | Echs1 | -
Enoyl Coenzyme A Hydratase | 8 CoA [mitochondrion] + 4 FAD [mitochondrion] + 8 H2O [mitochondrion] + 8 NAD+ [mitochondrion] + 0.282321 prot_A0A0G2JER1 [cytoplasm] + Stearidonoyl Coenzyme A [mitochondrion] => 9 Acetyl Coenzyme A [mitochondrion] + 4 FADH2 [mitochondrion] + 8 H+ [mitochondrion] + 8 NADH [mitochondrion] | several | - | Hadhb | -
Enoyl Coenzyme A Hydratase | 8 CoA [mitochondrion] + 4 FAD [mitochondrion] + 8 H2O [mitochondrion] + 8 NAD+ [mitochondrion] + 0.00526876 prot_Q61425 [cytoplasm] + Stearidonoyl Coenzyme A [mitochondrion] => 9 Acetyl Coenzyme A [mitochondrion] + 4 FADH2 [mitochondrion] + 8 H+ [mitochondrion] + 8 NADH [mitochondrion] | several | - | Hadh | -
Enoyl Coenzyme A Hydratase | 9 CoA [mitochondrion] + 4 FAD [mitochondrion] + 9 H2O [mitochondrion] + 9 NAD+ [mitochondrion] + 0.0135787 prot_Q8VCH0 [cytoplasm] + Eicosa-5,8,11,14,17-All-Cis-Pentaenoyl Coenzyme A [mitochondrion] => 10 Acetyl Coenzyme A [mitochondrion] + 4 FADH2 [mitochondrion] + 9 H+ [mitochondrion] + 9 NADH [mitochondrion] | several | - | Acaa1b | -
Enoyl Coenzyme A Hydratase | 9 CoA [mitochondrion] + 4 FAD [mitochondrion] + 9 H2O [mitochondrion] + 9 NAD+ [mitochondrion] + 1.53423 prot_Q3UKH3 [cytoplasm] + Eicosa-5,8,11,14,17-All-Cis-Pentaenoyl Coenzyme A [mitochondrion] => 10 Acetyl Coenzyme A [mitochondrion] + 4 FADH2 [mitochondrion] + 9 H+ [mitochondrion] + 9 NADH [mitochondrion] | several | - | Acaa2 | -
Enoyl Coenzyme A Hydratase | 9 CoA [mitochondrion] + 4 FAD [mitochondrion] + 9 H2O [mitochondrion] + 9 NAD+ [mitochondrion] + 0.124808 prot_Q8BTY0 [cytoplasm] + Eicosa-5,8,11,14,17-All-Cis-Pentaenoyl Coenzyme A [mitochondrion] => 10 Acetyl Coenzyme A [mitochondrion] + 4 FADH2 [mitochondrion] + 9 H+ [mitochondrion] + 9 NADH [mitochondrion] | several | - | Acad9 | -
Enoyl Coenzyme A Hydratase | 9 CoA [mitochondrion] + 4 FAD [mitochondrion] + 9 H2O [mitochondrion] + 9 NAD+ [mitochondrion] + 1.87659 prot_A2AFQ2 [cytoplasm] + Eicosa-5,8,11,14,17-All-Cis-Pentaenoyl Coenzyme A [mitochondrion] => 10 Acetyl Coenzyme A [mitochondrion] + 4 FADH2 [mitochondrion] + 9 H+ [mitochondrion] + 9 NADH [mitochondrion] | several | - | Hsd17b10 | -
Enoyl Coenzyme A Hydratase | 9 CoA [mitochondrion] + 4 FAD [mitochondrion] + 9 H2O [mitochondrion] + 9 NAD+ [mitochondrion] + 1.82078 prot_B1AR28 [cytoplasm] + Eicosa-5,8,11,14,17-All-Cis-Pentaenoyl Coenzyme A [mitochondrion] => 10 Acetyl Coenzyme A [mitochondrion] + 4 FADH2 [mitochondrion] + 9 H+ [mitochondrion] + 9 NADH [mitochondrion] | several | - | Acadvl | -
Enoyl Coenzyme A Hydratase | 9 CoA [mitochondrion] + 4 FAD [mitochondrion] + 9 H2O [mitochondrion] + 9 NAD+ [mitochondrion] + 0.00405221 prot_Q8BMS1 [cytoplasm] + Eicosa-5,8,11,14,17-All-Cis-Pentaenoyl Coenzyme A [mitochondrion] => 10 Acetyl Coenzyme A [mitochondrion] + 4 FADH2 [mitochondrion] + 9 H+ [mitochondrion] + 9 NADH [mitochondrion] | several | - | Hadha | -
Enoyl Coenzyme A Hydratase | 9 CoA [mitochondrion] + 4 FAD [mitochondrion] + 9 H2O [mitochondrion] + 9 NAD+ [mitochondrion] + 71.26 prot_A0A0R4J083 [cytoplasm] + Eicosa-5,8,11,14,17-All-Cis-Pentaenoyl Coenzyme A [mitochondrion] => 10 Acetyl Coenzyme A [mitochondrion] + 4 FADH2 [mitochondrion] + 9 H+ [mitochondrion] + 9 NADH [mitochondrion] | several | - | Acadl | -
Enoyl Coenzyme A Hydratase | 9 CoA [mitochondrion] + 4 FAD [mitochondrion] + 9 H2O [mitochondrion] + 9 NAD+ [mitochondrion] + 47.3706 prot_Q8BJT5 [cytoplasm] + Eicosa-5,8,11,14,17-All-Cis-Pentaenoyl Coenzyme A [mitochondrion] => 10 Acetyl Coenzyme A [mitochondrion] + 4 FADH2 [mitochondrion] + 9 H+ [mitochondrion] + 9 NADH [mitochondrion] | several | - | Acadm | -
Enoyl Coenzyme A Hydratase | 9 CoA [mitochondrion] + 4 FAD [mitochondrion] + 9 H2O [mitochondrion] + 9 NAD+ [mitochondrion] + 0.00154275 prot_Q8BH95 [cytoplasm] + Eicosa-5,8,11,14,17-All-Cis-Pentaenoyl Coenzyme A [mitochondrion] => 10 Acetyl Coenzyme A [mitochondrion] + 4 FADH2 [mitochondrion] + 9 H+ [mitochondrion] + 9 NADH [mitochondrion] | several | - | Echs1 | -
Enoyl Coenzyme A Hydratase | 9 CoA [mitochondrion] + 4 FAD [mitochondrion] + 9 H2O [mitochondrion] + 9 NAD+ [mitochondrion] + 0.54371 prot_A0A0G2JER1 [cytoplasm] + Eicosa-5,8,11,14,17-All-Cis-Pentaenoyl Coenzyme A [mitochondrion] => 10 Acetyl Coenzyme A [mitochondrion] + 4 FADH2 [mitochondrion] + 9 H+ [mitochondrion] + 9 NADH [mitochondrion] | several | - | Hadhb | -
Enoyl Coenzyme A Hydratase | 9 CoA [mitochondrion] + 4 FAD [mitochondrion] + 9 H2O [mitochondrion] + 9 NAD+ [mitochondrion] + 0.00526876 prot_Q61425 [cytoplasm] + Eicosa-5,8,11,14,17-All-Cis-Pentaenoyl Coenzyme A [mitochondrion] => 10 Acetyl Coenzyme A [mitochondrion] + 4 FADH2 [mitochondrion] + 9 H+ [mitochondrion] + 9 NADH [mitochondrion] | several | - | Hadh | -
Transport into the mitochondria (carnitine) (reversible) | 0.984743 prot_Q7TPW6 [cytoplasm] + 5Z,8Z,11Z,14Z,17Z-Eicosapentaenoylcarnitine [mitochondrion] => 5Z,8Z,11Z,14Z,17Z-Eicosapentaenoylcarnitine [cytoplasm] | several | - | Slc25a20 | -
Transport into the mitochondria (carnitine) | 0.984743 prot_Q7TPW6 [cytoplasm] + 5Z,8Z,11Z,14Z,17Z-Eicosapentaenoylcarnitine [cytoplasm] => 5Z,8Z,11Z,14Z,17Z-Eicosapentaenoylcarnitine [mitochondrion] | several | - | Slc25a20 | -
Transport into the mitochondria (carnitine) (reversible) | 0.984743 prot_Q7TPW6 [cytoplasm] + 9Z,12Z,15Z,18Z-Tetracosatetraenoylcarnitine [mitochondrion] => 9Z,12Z,15Z,18Z-Tetracosatetraenoylcarnitine [cytoplasm] | several | - | Slc25a20 | -
Transport into the mitochondria (carnitine) | 0.984743 prot_Q7TPW6 [cytoplasm] + 9Z,12Z,15Z,18Z-Tetracosatetraenoylcarnitine [cytoplasm] => 9Z,12Z,15Z,18Z-Tetracosatetraenoylcarnitine [mitochondrion] | several | - | Slc25a20 | -
Transport into the mitochondria (carnitine) (reversible) | 0.984743 prot_Q7TPW6 [cytoplasm] + 6Z,9Z,12Z,15Z,18Z-Tetracosapentaenoylcarnitine [mitochondrion] => 6Z,9Z,12Z,15Z,18Z-Tetracosapentaenoylcarnitine [cytoplasm] | several | - | Slc25a20 | -
Transport into the mitochondria (carnitine) | 0.984743 prot_Q7TPW6 [cytoplasm] + 6Z,9Z,12Z,15Z,18Z-Tetracosapentaenoylcarnitine [cytoplasm] => 6Z,9Z,12Z,15Z,18Z-Tetracosapentaenoylcarnitine [mitochondrion] | several | - | Slc25a20 | -
Transport into the mitochondria (carnitine) (reversible) | 0.984743 prot_Q7TPW6 [cytoplasm] + 9Z,12Z,15Z,18Z,21Z-Tetracosapentaenoylcarnitine [mitochondrion] => 9Z,12Z,15Z,18Z,21Z-Tetracosapentaenoylcarnitine [cytoplasm] | several | - | Slc25a20 | -
Transport into the mitochondria (carnitine) | 0.984743 prot_Q7TPW6 [cytoplasm] + 9Z,12Z,15Z,18Z,21Z-Tetracosapentaenoylcarnitine [cytoplasm] => 9Z,12Z,15Z,18Z,21Z-Tetracosapentaenoylcarnitine [mitochondrion] | several | - | Slc25a20 | -
Transport into the mitochondria (carnitine) (reversible) | 0.984743 prot_Q7TPW6 [cytoplasm] + 6Z,9Z,12Z,15Z-Octadecatetraenoylcarnitine [mitochondrion] => 6Z,9Z,12Z,15Z-Octadecatetraenoylcarnitine [cytoplasm] | several | - | Slc25a20 | -
Transport into the mitochondria (carnitine) | 0.984743 prot_Q7TPW6 [cytoplasm] + 6Z,9Z,12Z,15Z-Octadecatetraenoylcarnitine [cytoplasm] => 6Z,9Z,12Z,15Z-Octadecatetraenoylcarnitine [mitochondrion] | several | - | Slc25a20 | -
R group transport into the mitochondria (reversible) | R Total 3 Carnitine [mitochondrion] + 0.984743 prot_Q7TPW6 [cytoplasm] => R Total 3 Carnitine [cytoplasm] | several | - | Slc25a20 | -
R group transport into the mitochondria | R Total 3 Carnitine [cytoplasm] + 0.984743 prot_Q7TPW6 [cytoplasm] => R Total 3 Carnitine [mitochondrion] | several | - | Slc25a20 | -
Beta oxidation of long chain fatty acid (odd chain) | 6 CoA [mitochondrion] + 6 FAD [mitochondrion] + 6 H2O [mitochondrion] + 6 NAD+ [mitochondrion] + 516.832 prot_Q07417 [cytoplasm] + Pentadecanoyl Coenzyme A [mitochondrion] => 6 Acetyl Coenzyme A [mitochondrion] + 6 FADH2 [mitochondrion] + 6 H+ [mitochondrion] + 6 NADH [mitochondrion] + Propanoyl Coenzyme A [mitochondrion] | several | - | Acads | -
Beta oxidation of long chain fatty acid (odd chain) | 6 CoA [mitochondrion] + 6 FAD [mitochondrion] + 6 H2O [mitochondrion] + 6 NAD+ [mitochondrion] + 47.3706 prot_Q8BJT5 [cytoplasm] + Pentadecanoyl Coenzyme A [mitochondrion] => 6 Acetyl Coenzyme A [mitochondrion] + 6 FADH2 [mitochondrion] + 6 H+ [mitochondrion] + 6 NADH [mitochondrion] + Propanoyl Coenzyme A [mitochondrion] | several | - | Acadm | -
Fatty Acid Beta Oxidation (C15->C13), Mitochondrial | CoA [mitochondrion] + FAD [mitochondrion] + H2O [mitochondrion] + NAD+ [mitochondrion] + 0.000219595 prot_A0A0G2JER1 [cytoplasm] + 0.00336015 prot_B1AR28 [cytoplasm] + 0.00405221 prot_Q8BMS1 [cytoplasm] + Pentadecanoyl Coenzyme A [mitochondrion] => Acetyl Coenzyme A [mitochondrion] + FADH2 [mitochondrion] + H+ [mitochondrion] + NADH [mitochondrion] + Tridecanoyl Coenzyme A [mitochondrion] | several | - | Acadvl and Hadha and Hadhb | -
Fatty Acid Beta Oxidation (C13->C11), Mitochondrial | CoA [mitochondrion] + FAD [mitochondrion] + H2O [mitochondrion] + NAD+ [mitochondrion] + 0.000219595 prot_A0A0G2JER1 [cytoplasm] + 0.00336015 prot_B1AR28 [cytoplasm] + 0.00405221 prot_Q8BMS1 [cytoplasm] + Tridecanoyl Coenzyme A [mitochondrion] => Acetyl Coenzyme A [mitochondrion] + FADH2 [mitochondrion] + H+ [mitochondrion] + NADH [mitochondrion] + Undecanoyl Coenzyme A [mitochondrion] | several | - | Acadvl and Hadha and Hadhb | -
Fatty Acid Beta Oxidation (C11->C9), Mitochondrial | CoA [mitochondrion] + FAD [mitochondrion] + H2O [mitochondrion] + NAD+ [mitochondrion] + 0.00205032 prot_Q3UKH3 [cytoplasm] + 0.00168931 prot_Q61425 [cytoplasm] + 0.00154275 prot_Q8BH95 [cytoplasm] + 0.000954601 prot_Q8BJT5 [cytoplasm] + Undecanoyl Coenzyme A [mitochondrion] => Acetyl Coenzyme A [mitochondrion] + FADH2 [mitochondrion] + H+ [mitochondrion] + NADH [mitochondrion] + Nonanoyl Coenzyme A [mitochondrion] | several | - | Acadm and Echs1 and Hadh and Acaa2 | -
Fatty Acid Beta Oxidation (C9->C7), Mitochondrial | CoA [mitochondrion] + FAD [mitochondrion] + H2O [mitochondrion] + NAD+ [mitochondrion] + Nonanoyl Coenzyme A [mitochondrion] + 0.00205032 prot_Q3UKH3 [cytoplasm] + 0.00168931 prot_Q61425 [cytoplasm] + 0.00154275 prot_Q8BH95 [cytoplasm] + 0.000954601 prot_Q8BJT5 [cytoplasm] => Acetyl Coenzyme A [mitochondrion] + FADH2 [mitochondrion] + H+ [mitochondrion] + Heptanoyl Coenzyme A [mitochondrion] + NADH [mitochondrion] | several | - | Acadm and Echs1 and Hadh and Acaa2 | -
Fatty Acid Beta Oxidation (C7->C5), Mitochondrial | CoA [mitochondrion] + FAD [mitochondrion] + H2O [mitochondrion] + Heptanoyl Coenzyme A [mitochondrion] + NAD+ [mitochondrion] + 0.00205032 prot_Q3UKH3 [cytoplasm] + 0.00168931 prot_Q61425 [cytoplasm] + 0.00154275 prot_Q8BH95 [cytoplasm] + 0.000954601 prot_Q8BJT5 [cytoplasm] => Acetyl Coenzyme A [mitochondrion] + FADH2 [mitochondrion] + H+ [mitochondrion] + NADH [mitochondrion] + Pentanoyl Coenzyme A [mitochondrion] | several | - | Acadm and Echs1 and Hadh and Acaa2 | -
Fatty Acid Beta Oxidation (C5->C3), Mitochondrial | CoA [mitochondrion] + FAD [mitochondrion] + H2O [mitochondrion] + NAD+ [mitochondrion] + Pentanoyl Coenzyme A [mitochondrion] + 516.832 prot_Q07417 [cytoplasm] + 481.59 prot_Q3UKH3 [cytoplasm] + 396.795 prot_Q61425 [cytoplasm] + 362.37 prot_Q8BH95 [cytoplasm] => Acetyl Coenzyme A [mitochondrion] + FADH2 [mitochondrion] + H+ [mitochondrion] + NADH [mitochondrion] + Propanoyl Coenzyme A [mitochondrion] | several | - | Acads and Echs1 and Hadh and Acaa2 | -
Medium-Chain Acyl Coenzyme A Dehydrogenase | FAD [mitochondrion] + 2.57588 prot_B1AR28 [cytoplasm] + Pentadecanoyl Coenzyme A [mitochondrion] => (2E)-Pentadecenoyl Coenzyme A [mitochondrion] + FADH2 [mitochondrion] | several | - | Acadvl | -
Enoyl Coenzyme A Hydratase | (2E)-Pentadecenoyl Coenzyme A [mitochondrion] + H2O [mitochondrion] + 0.00405221 prot_Q8BMS1 [cytoplasm] => 3-Hydroxypentadecanoyl Coenzyme A [mitochondrion] | several | - | Hadha | -
3-Hydroxyacyl Coenzyme A Dehydrogenase | 3-Hydroxypentadecanoyl Coenzyme A [mitochondrion] + NAD+ [mitochondrion] + 1.87659 prot_A2AFQ2 [cytoplasm] => 3-Oxopentadecanoyl Coenzyme A [mitochondrion] + H+ [mitochondrion] + NADH [mitochondrion] | several | - | Hsd17b10 | -
Acetyl Coenzyme A C-Acyltransferase | 3-Oxopentadecanoyl Coenzyme A [mitochondrion] + CoA [mitochondrion] + 0.00405221 prot_Q8BMS1 [cytoplasm] => Tridecanoyl Coenzyme A [mitochondrion] + Acetyl Coenzyme A [mitochondrion] | several | - | Hadha | -
Medium-Chain Acyl Coenzyme A Dehydrogenase | Tridecanoyl Coenzyme A [mitochondrion] + FAD [mitochondrion] + 2.54998 prot_B1AR28 [cytoplasm] => (2E)-Tridecenoyl Coenzyme A [mitochondrion] + FADH2 [mitochondrion] | several | - | Acadvl | -
Enoyl Coenzyme A Hydratase | (2E)-Tridecenoyl Coenzyme A [mitochondrion] + H2O [mitochondrion] + 0.00405221 prot_Q8BMS1 [cytoplasm] => 3-Hydroxytridecanoyl Coenzyme A [mitochondrion] | several | - | Hadha | -
3-Hydroxyacyl Coenzyme A Dehydrogenase | 3-Hydroxytridecanoyl Coenzyme A [mitochondrion] + NAD+ [mitochondrion] + 1.87659 prot_A2AFQ2 [cytoplasm] => 3-Oxotridecanoyl Coenzyme A [mitochondrion] + H+ [mitochondrion] + NADH [mitochondrion] | several | - | Hsd17b10 | -
Acetyl Coenzyme A C-Acyltransferase | 3-Oxotridecanoyl Coenzyme A [mitochondrion] + CoA [mitochondrion] + 0.00405221 prot_Q8BMS1 [cytoplasm] => Undecanoyl Coenzyme A [mitochondrion] + Acetyl Coenzyme A [mitochondrion] | several | - | Hadha | -
Medium-Chain Acyl Coenzyme A Dehydrogenase | Undecanoyl Coenzyme A [mitochondrion] + FAD [mitochondrion] + 84.1325 prot_Q8BJT5 [cytoplasm] => (2E)-Undecenoyl Coenzyme A [mitochondrion] + FADH2 [mitochondrion] | several | - | Acadm | -
Enoyl Coenzyme A Hydratase | (2E)-Undecenoyl Coenzyme A [mitochondrion] + H2O [mitochondrion] + 0.00405221 prot_Q8BMS1 [cytoplasm] => 3-Hydroxyundecanoyl Coenzyme A [mitochondrion] | several | - | Hadha | -
3-Hydroxyacyl Coenzyme A Dehydrogenase | 3-Hydroxyundecanoyl Coenzyme A [mitochondrion] + NAD+ [mitochondrion] + 1.87659 prot_A2AFQ2 [cytoplasm] => 3-Oxoundecanoyl Coenzyme A [mitochondrion] + H+ [mitochondrion] + NADH [mitochondrion] | several | - | Hsd17b10 | -
Acetyl Coenzyme A C-Acyltransferase | 3-Oxoundecanoyl Coenzyme A [mitochondrion] + CoA [mitochondrion] + 0.00405221 prot_Q8BMS1 [cytoplasm] => Nonanoyl Coenzyme A [mitochondrion] + Acetyl Coenzyme A [mitochondrion] | several | - | Hadha | -
Medium-Chain Acyl Coenzyme A Dehydrogenase | Nonanoyl Coenzyme A [mitochondrion] + FAD [mitochondrion] + 0.581747 prot_Q8BJT5 [cytoplasm] => (2E)-Nonenoyl Coenzyme A [mitochondrion] + FADH2 [mitochondrion] | several | - | Acadm | -
Enoyl Coenzyme A Hydratase | (2E)-Nonenoyl Coenzyme A [mitochondrion] + H2O [mitochondrion] + 0.00405221 prot_Q8BMS1 [cytoplasm] => 3-Hydroxynonanoyl Coenzyme A [mitochondrion] | several | - | Hadha | -
3-Hydroxyacyl Coenzyme A Dehydrogenase | 3-Hydroxynonanoyl Coenzyme A [mitochondrion] + NAD+ [mitochondrion] + 1.87659 prot_A2AFQ2 [cytoplasm] => 3-Oxononanoyl Coenzyme A [mitochondrion] + H+ [mitochondrion] + NADH [mitochondrion] | several | - | Hsd17b10 | -
Acetyl Coenzyme A C-Acyltransferase | 3-Oxononanoyl Coenzyme A [mitochondrion] + CoA [mitochondrion] + 0.00405221 prot_Q8BMS1 [cytoplasm] => Heptanoyl Coenzyme A [mitochondrion] + Acetyl Coenzyme A [mitochondrion] | several | - | Hadha | -
Medium-Chain Acyl Coenzyme A Dehydrogenase | Heptanoyl Coenzyme A [mitochondrion] + FAD [mitochondrion] + 0.581747 prot_Q8BJT5 [cytoplasm] => (2E)-Heptenoyl Coenzyme A [mitochondrion] + FADH2 [mitochondrion] | several | - | Acadm | -
Enoyl Coenzyme A Hydratase | (2E)-Heptenoyl Coenzyme A [mitochondrion] + H2O [mitochondrion] + 0.00405221 prot_Q8BMS1 [cytoplasm] => 3-Hydroxyheptanoyl Coenzyme A [mitochondrion] | several | - | Hadha | -
3-Hydroxyacyl Coenzyme A Dehydrogenase | 3-Hydroxyheptanoyl Coenzyme A [mitochondrion] + NAD+ [mitochondrion] + 1.87659 prot_A2AFQ2 [cytoplasm] => 3-Oxoheptanoyl Coenzyme A [mitochondrion] + H+ [mitochondrion] + NADH [mitochondrion] | several | - | Hsd17b10 | -
Acetyl Coenzyme A C-Acyltransferase | 3-Oxoheptanoyl Coenzyme A [mitochondrion] + CoA [mitochondrion] + 0.00405221 prot_Q8BMS1 [cytoplasm] => Pentanoyl Coenzyme A [mitochondrion] + Acetyl Coenzyme A [mitochondrion] | several | - | Hadha | -
2-Methyl-Branched-Chain-Enoyl Coenzyme A Reductase | Pentanoyl Coenzyme A [mitochondrion] + FAD [mitochondrion] + 0.122681 prot_A0A140LHL4 [cytoplasm] => (2E)-Pentenoyl Coenzyme A [mitochondrion] + FADH2 [mitochondrion] | several | - | Acadsb | -
Enoyl Coenzyme A Hydratase | (2E)-Pentenoyl Coenzyme A [mitochondrion] + H2O [mitochondrion] + 0.00405221 prot_Q8BMS1 [cytoplasm] => 3-Hydroxypentanoyl Coenzyme A [mitochondrion] | several | - | Hadha | -
3-Hydroxyacyl Coenzyme A Dehydrogenase | 3-Hydroxypentanoyl Coenzyme A [mitochondrion] + NAD+ [mitochondrion] + 1.87659 prot_A2AFQ2 [cytoplasm] => 3-Oxopentanoyl Coenzyme A [mitochondrion] + H+ [mitochondrion] + NADH [mitochondrion] | several | - | Hsd17b10 | -
Acetyl Coenzyme A C-Acyltransferase | 3-Oxopentanoyl Coenzyme A [mitochondrion] + CoA [mitochondrion] + 0.00405221 prot_Q8BMS1 [cytoplasm] => Acetyl Coenzyme A [mitochondrion] + Propanoyl Coenzyme A [mitochondrion] | several | - | Hadha | -
Acetyl Coenzyme A C-Acyltransferase | 3-Oxopentanoyl Coenzyme A [mitochondrion] + CoA [mitochondrion] + 0.673437 prot_A0A0G2JER1 [cytoplasm] => Acetyl Coenzyme A [mitochondrion] + Propanoyl Coenzyme A [mitochondrion] | several | - | Hadhb | -
Acetyl Coenzyme A C-Acyltransferase | 3-Oxopentanoyl Coenzyme A [mitochondrion] + CoA [mitochondrion] + 1.53423 prot_Q3UKH3 [cytoplasm] => Acetyl Coenzyme A [mitochondrion] + Propanoyl Coenzyme A [mitochondrion] | several | - | Acaa2 | -
3-Hydroxyacyl Coenzyme A Dehydrogenase | 3-Hydroxypentanoyl Coenzyme A [mitochondrion] + NAD+ [mitochondrion] + 0.00405221 prot_Q8BMS1 [cytoplasm] => 3-Oxopentanoyl Coenzyme A [mitochondrion] + H+ [mitochondrion] + NADH [mitochondrion] | several | - | Hadha | -
3-Hydroxyacyl Coenzyme A Dehydrogenase | 3-Hydroxypentanoyl Coenzyme A [mitochondrion] + NAD+ [mitochondrion] + 0.00526876 prot_Q61425 [cytoplasm] => 3-Oxopentanoyl Coenzyme A [mitochondrion] + H+ [mitochondrion] + NADH [mitochondrion] | several | - | Hadh | -
Enoyl Coenzyme A Hydratase | (2E)-Pentenoyl Coenzyme A [mitochondrion] + H2O [mitochondrion] + 0.00154275 prot_Q8BH95 [cytoplasm] => 3-Hydroxypentanoyl Coenzyme A [mitochondrion] | several | - | Echs1 | -
Acetyl Coenzyme A C-Acyltransferase | 3-Oxoheptanoyl Coenzyme A [mitochondrion] + CoA [mitochondrion] + 0.673437 prot_A0A0G2JER1 [cytoplasm] => Pentanoyl Coenzyme A [mitochondrion] + Acetyl Coenzyme A [mitochondrion] | several | - | Hadhb | -
Acetyl Coenzyme A C-Acyltransferase | 3-Oxoheptanoyl Coenzyme A [mitochondrion] + CoA [mitochondrion] + 1.53423 prot_Q3UKH3 [cytoplasm] => Pentanoyl Coenzyme A [mitochondrion] + Acetyl Coenzyme A [mitochondrion] | several | - | Acaa2 | -
3-Hydroxyacyl Coenzyme A Dehydrogenase | 3-Hydroxyheptanoyl Coenzyme A [mitochondrion] + NAD+ [mitochondrion] + 0.00405221 prot_Q8BMS1 [cytoplasm] => 3-Oxoheptanoyl Coenzyme A [mitochondrion] + H+ [mitochondrion] + NADH [mitochondrion] | several | - | Hadha | -
3-Hydroxyacyl Coenzyme A Dehydrogenase | 3-Hydroxyheptanoyl Coenzyme A [mitochondrion] + NAD+ [mitochondrion] + 0.00526876 prot_Q61425 [cytoplasm] => 3-Oxoheptanoyl Coenzyme A [mitochondrion] + H+ [mitochondrion] + NADH [mitochondrion] | several | - | Hadh | -
Enoyl Coenzyme A Hydratase | (2E)-Heptenoyl Coenzyme A [mitochondrion] + H2O [mitochondrion] + 0.00154275 prot_Q8BH95 [cytoplasm] => 3-Hydroxyheptanoyl Coenzyme A [mitochondrion] | several | - | Echs1 | -
Medium-Chain Acyl Coenzyme A Dehydrogenase | Heptanoyl Coenzyme A [mitochondrion] + FAD [mitochondrion] + 0.271382 prot_Q8BTY0 [cytoplasm] => (2E)-Heptenoyl Coenzyme A [mitochondrion] + FADH2 [mitochondrion] | several | - | Acad9 | -
Acetyl Coenzyme A C-Acyltransferase | 3-Oxononanoyl Coenzyme A [mitochondrion] + CoA [mitochondrion] + 0.673437 prot_A0A0G2JER1 [cytoplasm] => Heptanoyl Coenzyme A [mitochondrion] + Acetyl Coenzyme A [mitochondrion] | several | - | Hadhb | -
Acetyl Coenzyme A C-Acyltransferase | 3-Oxononanoyl Coenzyme A [mitochondrion] + CoA [mitochondrion] + 1.53423 prot_Q3UKH3 [cytoplasm] => Heptanoyl Coenzyme A [mitochondrion] + Acetyl Coenzyme A [mitochondrion] | several | - | Acaa2 | -
3-Hydroxyacyl Coenzyme A Dehydrogenase | 3-Hydroxynonanoyl Coenzyme A [mitochondrion] + NAD+ [mitochondrion] + 0.00405221 prot_Q8BMS1 [cytoplasm] => 3-Oxononanoyl Coenzyme A [mitochondrion] + H+ [mitochondrion] + NADH [mitochondrion] | several | - | Hadha | -
3-Hydroxyacyl Coenzyme A Dehydrogenase | 3-Hydroxynonanoyl Coenzyme A [mitochondrion] + NAD+ [mitochondrion] + 0.00526876 prot_Q61425 [cytoplasm] => 3-Oxononanoyl Coenzyme A [mitochondrion] + H+ [mitochondrion] + NADH [mitochondrion] | several | - | Hadh | -
Enoyl Coenzyme A Hydratase | (2E)-Nonenoyl Coenzyme A [mitochondrion] + H2O [mitochondrion] + 0.00154275 prot_Q8BH95 [cytoplasm] => 3-Hydroxynonanoyl Coenzyme A [mitochondrion] | several | - | Echs1 | -
Medium-Chain Acyl Coenzyme A Dehydrogenase | Nonanoyl Coenzyme A [mitochondrion] + FAD [mitochondrion] + 0.271382 prot_Q8BTY0 [cytoplasm] => (2E)-Nonenoyl Coenzyme A [mitochondrion] + FADH2 [mitochondrion] | several | - | Acad9 | -
Acetyl Coenzyme A C-Acyltransferase | 3-Oxoundecanoyl Coenzyme A [mitochondrion] + CoA [mitochondrion] + 0.673437 prot_A0A0G2JER1 [cytoplasm] => Nonanoyl Coenzyme A [mitochondrion] + Acetyl Coenzyme A [mitochondrion] | several | - | Hadhb | -
Acetyl Coenzyme A C-Acyltransferase | 3-Oxoundecanoyl Coenzyme A [mitochondrion] + CoA [mitochondrion] + 1.53423 prot_Q3UKH3 [cytoplasm] => Nonanoyl Coenzyme A [mitochondrion] + Acetyl Coenzyme A [mitochondrion] | several | - | Acaa2 | -
3-Hydroxyacyl Coenzyme A Dehydrogenase | 3-Hydroxyundecanoyl Coenzyme A [mitochondrion] + NAD+ [mitochondrion] + 0.00405221 prot_Q8BMS1 [cytoplasm] => 3-Oxoundecanoyl Coenzyme A [mitochondrion] + H+ [mitochondrion] + NADH [mitochondrion] | several | - | Hadha | -
3-Hydroxyacyl Coenzyme A Dehydrogenase | 3-Hydroxyundecanoyl Coenzyme A [mitochondrion] + NAD+ [mitochondrion] + 0.00526876 prot_Q61425 [cytoplasm] => 3-Oxoundecanoyl Coenzyme A [mitochondrion] + H+ [mitochondrion] + NADH [mitochondrion] | several | - | Hadh | -
Enoyl Coenzyme A Hydratase | (2E)-Undecenoyl Coenzyme A [mitochondrion] + H2O [mitochondrion] + 0.00154275 prot_Q8BH95 [cytoplasm] => 3-Hydroxyundecanoyl Coenzyme A [mitochondrion] | several | - | Echs1 | -
Medium-Chain Acyl Coenzyme A Dehydrogenase | Undecanoyl Coenzyme A [mitochondrion] + FAD [mitochondrion] + 0.226788 prot_Q8BTY0 [cytoplasm] => (2E)-Undecenoyl Coenzyme A [mitochondrion] + FADH2 [mitochondrion] | several | - | Acad9 | -
Acetyl Coenzyme A C-Acyltransferase | 3-Oxotridecanoyl Coenzyme A [mitochondrion] + CoA [mitochondrion] + 0.673437 prot_A0A0G2JER1 [cytoplasm] => Undecanoyl Coenzyme A [mitochondrion] + Acetyl Coenzyme A [mitochondrion] | several | - | Hadhb | -
Acetyl Coenzyme A C-Acyltransferase | 3-Oxotridecanoyl Coenzyme A [mitochondrion] + CoA [mitochondrion] + 1.53423 prot_Q3UKH3 [cytoplasm] => Undecanoyl Coenzyme A [mitochondrion] + Acetyl Coenzyme A [mitochondrion] | several | - | Acaa2 | -
3-Hydroxyacyl Coenzyme A Dehydrogenase | 3-Hydroxytridecanoyl Coenzyme A [mitochondrion] + NAD+ [mitochondrion] + 0.00405221 prot_Q8BMS1 [cytoplasm] => 3-Oxotridecanoyl Coenzyme A [mitochondrion] + H+ [mitochondrion] + NADH [mitochondrion] | several | - | Hadha | -
3-Hydroxyacyl Coenzyme A Dehydrogenase | 3-Hydroxytridecanoyl Coenzyme A [mitochondrion] + NAD+ [mitochondrion] + 0.00526876 prot_Q61425 [cytoplasm] => 3-Oxotridecanoyl Coenzyme A [mitochondrion] + H+ [mitochondrion] + NADH [mitochondrion] | several | - | Hadh | -
Enoyl Coenzyme A Hydratase | (2E)-Tridecenoyl Coenzyme A [mitochondrion] + H2O [mitochondrion] + 0.00154275 prot_Q8BH95 [cytoplasm] => 3-Hydroxytridecanoyl Coenzyme A [mitochondrion] | several | - | Echs1 | -
Medium-Chain Acyl Coenzyme A Dehydrogenase | Tridecanoyl Coenzyme A [mitochondrion] + FAD [mitochondrion] + 71.26 prot_A0A0R4J083 [cytoplasm] => (2E)-Tridecenoyl Coenzyme A [mitochondrion] + FADH2 [mitochondrion] | several | - | Acadl | -
Medium-Chain Acyl Coenzyme A Dehydrogenase | Tridecanoyl Coenzyme A [mitochondrion] + FAD [mitochondrion] + 87.8202 prot_Q8BJT5 [cytoplasm] => (2E)-Tridecenoyl Coenzyme A [mitochondrion] + FADH2 [mitochondrion] | several | - | Acadm | -
Medium-Chain Acyl Coenzyme A Dehydrogenase | Tridecanoyl Coenzyme A [mitochondrion] + FAD [mitochondrion] + 0.235653 prot_Q8BTY0 [cytoplasm] => (2E)-Tridecenoyl Coenzyme A [mitochondrion] + FADH2 [mitochondrion] | several | - | Acad9 | -
Acetyl Coenzyme A C-Acyltransferase | 3-Oxopentadecanoyl Coenzyme A [mitochondrion] + CoA [mitochondrion] + 0.673437 prot_A0A0G2JER1 [cytoplasm] => Tridecanoyl Coenzyme A [mitochondrion] + Acetyl Coenzyme A [mitochondrion] | several | - | Hadhb | -
Acetyl Coenzyme A C-Acyltransferase | 3-Oxopentadecanoyl Coenzyme A [mitochondrion] + CoA [mitochondrion] + 1.53423 prot_Q3UKH3 [cytoplasm] => Tridecanoyl Coenzyme A [mitochondrion] + Acetyl Coenzyme A [mitochondrion] | several | - | Acaa2 | -
3-Hydroxyacyl Coenzyme A Dehydrogenase | 3-Hydroxypentadecanoyl Coenzyme A [mitochondrion] + NAD+ [mitochondrion] + 0.00405221 prot_Q8BMS1 [cytoplasm] => 3-Oxopentadecanoyl Coenzyme A [mitochondrion] + H+ [mitochondrion] + NADH [mitochondrion] | several | - | Hadha | -
3-Hydroxyacyl Coenzyme A Dehydrogenase | 3-Hydroxypentadecanoyl Coenzyme A [mitochondrion] + NAD+ [mitochondrion] + 0.00526876 prot_Q61425 [cytoplasm] => 3-Oxopentadecanoyl Coenzyme A [mitochondrion] + H+ [mitochondrion] + NADH [mitochondrion] | several | - | Hadh | -
Enoyl Coenzyme A Hydratase | (2E)-Pentadecenoyl Coenzyme A [mitochondrion] + H2O [mitochondrion] + 0.00154275 prot_Q8BH95 [cytoplasm] => 3-Hydroxypentadecanoyl Coenzyme A [mitochondrion] | several | - | Echs1 | -
Medium-Chain Acyl Coenzyme A Dehydrogenase | FAD [mitochondrion] + 71.26 prot_A0A0R4J083 [cytoplasm] + Pentadecanoyl Coenzyme A [mitochondrion] => (2E)-Pentadecenoyl Coenzyme A [mitochondrion] + FADH2 [mitochondrion] | several | - | Acadl | -
Medium-Chain Acyl Coenzyme A Dehydrogenase | FAD [mitochondrion] + 91.2263 prot_Q8BJT5 [cytoplasm] + Pentadecanoyl Coenzyme A [mitochondrion] => (2E)-Pentadecenoyl Coenzyme A [mitochondrion] + FADH2 [mitochondrion] | several | - | Acadm | -
Medium-Chain Acyl Coenzyme A Dehydrogenase | FAD [mitochondrion] + 0.244231 prot_Q8BTY0 [cytoplasm] + Pentadecanoyl Coenzyme A [mitochondrion] => (2E)-Pentadecenoyl Coenzyme A [mitochondrion] + FADH2 [mitochondrion] | several | - | Acad9 | -
Pentadecanoate transport into the mitochondria (reversible) | 4.49214 prot_Q7TPW6 [cytoplasm] + Pentadecanoylcarnitine [mitochondrion] => Pentadecanoylcarnitine [cytoplasm] | several | - | Slc25a20 | -
Pentadecanoate transport into the mitochondria | 4.49214 prot_Q7TPW6 [cytoplasm] + Pentadecanoylcarnitine [cytoplasm] => Pentadecanoylcarnitine [mitochondrion] | several | - | Slc25a20 | -
Fatty Acid Beta Oxidation (C18:1->C18:1Oh), Mitochondrial | FAD [mitochondrion] + H2O [mitochondrion] + Octadecenoyl Coenzyme A [mitochondrion] + 0.00336015 prot_B1AR28 [cytoplasm] + 0.00405221 prot_Q8BMS1 [cytoplasm] => 3-Hydroxyoctadecenoyl Coenzyme A [mitochondrion] + FADH2 [mitochondrion] | several | - | Acadvl and Hadha | -
Beta Oxidation Fatty Acid | 5 CoA [mitochondrion] + 4 FAD [mitochondrion] + 5 H2O [mitochondrion] + 5 NAD+ [mitochondrion] + 11-Octadecenoyl Coenzyme A [mitochondrion] + 516.832 prot_Q07417 [cytoplasm] => 5 Acetyl Coenzyme A [mitochondrion] + 4 FADH2 [mitochondrion] + 5 H+ [mitochondrion] + 5 NADH [mitochondrion] + Octanoyl Coenzyme A (N-C8:0 Coenzyme A) [mitochondrion] | several | - | Acads | -
Beta Oxidation Fatty Acid | 5 CoA [mitochondrion] + 4 FAD [mitochondrion] + 5 H2O [mitochondrion] + 5 NAD+ [mitochondrion] + 11-Octadecenoyl Coenzyme A [mitochondrion] + 47.3706 prot_Q8BJT5 [cytoplasm] => 5 Acetyl Coenzyme A [mitochondrion] + 4 FADH2 [mitochondrion] + 5 H+ [mitochondrion] + 5 NADH [mitochondrion] + Octanoyl Coenzyme A (N-C8:0 Coenzyme A) [mitochondrion] | several | - | Acadm | -
Fatty Acid Beta Oxidation (C18:1->C16:1), Mitochondrial | CoA [mitochondrion] + FAD [mitochondrion] + H2O [mitochondrion] + NAD+ [mitochondrion] + 11-Octadecenoyl Coenzyme A [mitochondrion] + 0.000219595 prot_A0A0G2JER1 [cytoplasm] + 0.00336015 prot_B1AR28 [cytoplasm] + 0.00405221 prot_Q8BMS1 [cytoplasm] => Acetyl Coenzyme A [mitochondrion] + FADH2 [mitochondrion] + H+ [mitochondrion] + Palmitoleyl Coenzyme A [mitochondrion] + NADH [mitochondrion] | several | - | Acadvl and Hadha and Hadhb | -
Beta oxidation  fatty acid | 4 CoA [mitochondrion] + 3 FAD [mitochondrion] + 4 H2O [mitochondrion] + Palmitoleyl Coenzyme A [mitochondrion] + 4 NAD+ [mitochondrion] + 516.832 prot_Q07417 [cytoplasm] => 4 Acetyl Coenzyme A [mitochondrion] + 3 FADH2 [mitochondrion] + 4 H+ [mitochondrion] + 4 NADH [mitochondrion] + Octanoyl Coenzyme A (N-C8:0 Coenzyme A) [mitochondrion] | several | - | Acads | -
Beta oxidation  fatty acid | 4 CoA [mitochondrion] + 3 FAD [mitochondrion] + 4 H2O [mitochondrion] + Palmitoleyl Coenzyme A [mitochondrion] + 4 NAD+ [mitochondrion] + 47.3706 prot_Q8BJT5 [cytoplasm] => 4 Acetyl Coenzyme A [mitochondrion] + 3 FADH2 [mitochondrion] + 4 H+ [mitochondrion] + 4 NADH [mitochondrion] + Octanoyl Coenzyme A (N-C8:0 Coenzyme A) [mitochondrion] | several | - | Acadm | -

Subsystem: Fatty acid oxidation